Organism: Homo sapiens
Category: Metabolite Pathway / Metabolic

Reactions
1. NADH + Dihydroxyacetone phosphate + Hydrogen Ion => NAD + Glycerol 3-phosphate; catalyst: Glycerol-3-phosphate dehydrogenase [NAD(+)], cytoplasmic (GPD1)
2. Pentadecanoyl-CoA + Glycerol 3-phosphate => Coenzyme A + LPA(15:0/0:0); catalyst: Glycerol-3-phosphate acyltransferase 1, mitochondrial (GPAM)
3. Eicosanoyl-CoA + LPA(15:0/0:0) => Coenzyme A + PA(15:0/20:0); catalyst: 1-acyl-sn-glycerol-3-phosphate acyltransferase alpha (AGPAT1)
4. Water + PA(15:0/20:0) => Phosphate + DG(15:0/20:0/0:0); catalyst: Phosphatidate phosphatase LPIN1 (LPIN1)
5. Stearoyl-CoA + DG(15:0/20:0/0:0) => Coenzyme A + TG(15:0/20:0/18:0); catalyst: Diacylglycerol O-acyltransferase 1 (DGAT1)

Linked pathways
Glycolysis via Dihydroxyacetone phosphate

Proteins
Glycerol-3-phosphate acyltransferase 1, mitochondrial (GPAM, Q9HCL2); Glycerol-3-phosphate dehydrogenase [NAD(+)], cytoplasmic (GPD1, P21695); 1-acyl-sn-glycerol-3-phosphate acyltransferase alpha (AGPAT1, Q99943); Diacylglycerol O-acyltransferase 1 (DGAT1, O75907); Phosphatidate phosphatase LPIN1 (LPIN1, Q14693)

Metabolites
Coenzyme A; DG(15:0/20:0/0:0); Dihydroxyacetone phosphate; Eicosanoyl-CoA; Glycerol 3-phosphate; Hydrogen Ion; LPA(15:0/0:0); NAD; NADH; PA(15:0/20:0); Pentadecanoyl-CoA; Phosphate; Stearoyl-CoA; TG(15:0/20:0/18:0); Water

Description
A triglyceride (TG, triacylglycerol, TAG, or triacylglyceride) is an ester derived from glycerol and three fatty acids. Triglycerides are the main constituents of body fat in humans and other animals, as well as vegetable fat. They are also present in the blood to enable the bidirectional transference of adipose fat and blood glucose from the liver, and are a major component of human skin oils. (Wikipedia) De novo biosynthesis of triglycerides is also known as the phosphatidic acid pathway, and it is mainly associated with the liver and adipose tissue. All membrane-localized enzymes are coloured dark green in the image. First, dihydroxyacetone phosphate (or glycerone phosphate) from glycolysis is used by the cytosolic enzyme glycerol-3-phosphate dehydrogenase [NAD(+)] to synthesize sn-glycerol 3-phosphate. Second, the mitochondrial outer membrane enzyme glycerol-3-phosphate acyltransferase esterifies an acyl-group to the sn-1 position of sn-glycerol 3-phosphate to form 1-acyl-sn-glycerol 3-phosphate (lysophosphatidic acid or LPA). The next three steps are localized to the endoplasmic reticulum membrane. The enzyme 1-acyl-sn-glycerol-3-phosphate acyltransferase converts LPA into phosphatidic acid (1,2-diacyl-sn-glycerol 3-phosphate) by esterifying an acyl-group to the sn-2 position of the glycerol backbone. Next, magnesium-dependent phosphatidate phosphatase catalyzes the conversion of phosphatidic acid into diacylglycerol. Last, the enzyme diacylglycerol O-acyltransferase synthesizes triacylglycerol from diacylglycerol and a fatty acyl-CoA.

References
PMID 18238778, PMID 21873652, PMID 16214399, PMID 8944226, PMID 24549054, PMID 7772607, PMID 14702039, PMID 17974005

Pathway: De Novo Triacylglycerol Biosynthesis TG(15:0/20:0/18:0) (SMP0017026, PW017901)